KBase model GCF_000019665.1: Lipopolysaccharide biosynthesis
Organism: Methylacidiphilum infernorum V4
18 reactions and 9 genes.
The model file names no subsystems; reactions are grouped by the subsystem or pathway that their identifiers have in BiGG, VMH, KEGG or MetaCyc, so a group may be only a fragment of its pathway.

1. phosphoenolpyruvate:D-arabinose-5-phosphate C-(1-carboxyvinyl)transferase (phosphate-hydrolysing, 2-carboxy-2-oxoethyl-forming) (rxn02331_c0), EC 2.5.1.55, 4.1.2.16
   H2O + Phosphoenolpyruvate + D-Arabinose5-phosphate -> Phosphate + 3-Deoxy-D-manno-octulosonate8-phosphate  (cytosol)
   Genes: MINF_RS04290

2. 3-Deoxy-D-manno-octulosonate-8-phosphate 8-phosphohydrolase (rxn02404_c0), EC 3.1.3.45
   H2O + 3-Deoxy-D-manno-octulosonate8-phosphate -> Phosphate + KDO  (cytosol)

3. CTP:3-deoxy-D-manno-octulosonate cytidylyltransferase (rxn02405_c0), EC 2.7.7.38
   CTP + KDO -> PPi + H+ + CMP-KDO  (cytosol)
   Genes: MINF_RS04300

4. CMP-3-deoxy-D-manno-oct-2-ulosonate:lipid IVA 3-deoxy-D-manno-oct-2-ulosonate transferase (rxn03182_c0), EC 2.4.99.12
   CMP-KDO + Lipid IV(A) -> CMP + H+ + KDO-lipid IV(A)  (cytosol)

5. CMP-3-deoxy-D-manno-oct-2-ulosonate:(KDO)-lipid IVA 3-deoxy-D-manno-oct-2-ulosonate transferase (rxn03439_c0), EC 2.4.99.13
   CMP-KDO + KDO-lipid IV(A) -> CMP + H+ + kdo2-lipid iva  (cytosol)

6. Endotoxin Synthesis (lauroyl transferase) (rxn06865_c0), EC 2.3.1.-, 2.3.1.241
   kdo2-lipid iva + Dodecanoyl-ACP -> Lauroyl-KDO2-lipid IV(A) + ACP  (cytosol)

7. Endotoxin Synthesis (myristoyl transferase) (rxn06848_c0), EC 2.3.1.-
   Lauroyl-KDO2-lipid IV(A) + Myristoyl-ACP -> kdo2-lipid a + ACP  (cytosol)

8. (R)-3-Hydroxytetradecanoly-[acyl-carrier-protein]:UDP-N-acetyl-glucosamine 3-O-(3-hydroxytetradecanoyl)transferase (rxn06729_c0), EC 2.3.1.129
   UDP-N-acetylglucosamine + H+ + HMA -> UDP-3-O-(beta-hydroxymyristoyl)-N-acetylglucosamine + ACP  (cytosol)
   Genes: MINF_RS01000 and MINF_RS09385

9. UDP-3-O-[(3R)-3-hydroxymyristoyl]-N-acetylglucosamine amidohydrolase (rxn03146_c0), EC 3.5.1.108
   H2O + UDP-3-O-(beta-hydroxymyristoyl)-N-acetylglucosamine -> Acetate + UDP-3-O-(beta-hydroxymyristoyl)-D-glucosamine  (cytosol)

10. (3R)-3-hydroxymyristoyl-[acyl-carrier protein]:UDP-3-O-[(3R)-3-hydroxymyristoyl]-alpha-D-glucosamine N-acetyltransferase (rxn06723_c0), EC 2.3.1.191
   UDP-3-O-(beta-hydroxymyristoyl)-D-glucosamine + HMA -> UDP-2,3-bis(3-hydroxytetradecanoyl)glucosamine + ACP  (cytosol)
   Genes: MINF_RS03340

11. UDP-2,3-bis(3-hydroxytetradecanoyl)glucosamine:2,3-bis-(3-hydroxytetradecanoyl)-alpha-D-glucosaminyl-1-phosphate 2,3-bis(3-hydroxytetradecanoyl)-glucosaminyltransferase (rxn03159_c0), EC 2.4.1.182
   UDP-2,3-bis(3-hydroxytetradecanoyl)glucosamine + Lipid X <-> UDP + Lipid A disaccharide  (cytosol)
   Genes: MINF_RS08230

12. ATP:2,3,2',3'-tetrakis(3-hydroxytetradecanoyl)-D-glucosaminyl-beta-D-1,6-glucosaminyl-alpha-phosphate 4-O'-phosphotransferase (rxn03181_c0), EC 2.7.1.130
   ATP + Lipid A disaccharide <-> ADP + H+ + Lipid IV(A)  (cytosol)
   Genes: MINF_RS08365

13. UDP-2,3-bis[(3R)-3-hydroxymyristoyl]-alpha-D-glucosamine 2,3-bis[(3R)-3-hydroxymyristoyl]-beta-D-glucosaminyl 1-phosphate phosphohydrolase (rxn03130_c0), EC 3.6.1.54
   H2O + UDP-2,3-bis(3-hydroxytetradecanoyl)glucosamine -> 2 H+ + UMP + Lipid X  (cytosol)

14. D-glycero-beta-D-manno-heptose-7-phosphate aldose-ketose-isomerase (rxn03917_c0), EC 5.3.1.28
   Sedoheptulose7-phosphate -> D-Glycero-D-manno-heptose7-phosphate  (cytosol)

15. ATP:D-glycero-beta-D-manno-heptose 7-phosphate 1-phosphotransferase (rxn03918_c0), EC 2.7.1.167
   ATP + D-Glycero-D-manno-heptose7-phosphate -> ADP + H+ + D-Glycero-D-manno-heptose1-7-bisphosphate  (cytosol)

16. D-glycero-beta-D-manno-heptose 1,7-bisphosphate 7-phosphohydrolase (rxn03919_c0), EC 3.1.3.82
   H2O + D-Glycero-D-manno-heptose1-7-bisphosphate -> Phosphate + D-Glycero-D-manno-heptose1-phosphate  (cytosol)
   Genes: MINF_RS04305

17. ATP:D-glycero-beta-D-manno-heptose 1-phosphate adenylyltransferase (rxn03916_c0), EC 2.7.7.70
   ATP + D-Glycero-D-manno-heptose1-phosphate -> PPi + ADP-D-glycero-D-manno-heptose  (cytosol)

18. ADP-D-glycero-D-manno-heptose 6-epimerase (rxn03511_c0), EC 5.1.3.20
   ADP-D-glycero-D-manno-heptose <-> ADP-L-glycero-D-manno-heptose  (cytosol)
   Genes: MINF_RS08170